# Microbial metabolism in diverse environments - Bacillus arachidis (part 1 of 2)
KEGG pathway bard01120
Organism: Bacillus arachidis (Prokaryotes > Bacteria > Bacilli > Bacillus)
Genes are placed on KEGG's reference pathway by orthology. The organism may not use every step.
Only part of this genome's gene assignments is listed here.
Class: Pathway map

Methylcitrate cycle (module M00982, complete in this genome)
1) Oxaloacetate + Propanoyl-CoA <=> 2-Methylcitrate. 2-Methylcitrate + CoA <=> Propanoyl-CoA + Oxaloacetate + H2O (R00931, EC 2.3.3.5). Catalysed by 2-methylcitrate synthase: citZ (QRY57_22590).
2) 2-Methylcitrate <=> 2-Methyl-trans-aconitate. Reaction R11263.
3) 2-Methyl-trans-aconitate <=> (Z)-But-2-ene-1,2,3-tricarboxylate. Reaction R11264.
- Alternative to steps 2-3: 2-Methylcitrate <=> (Z)-But-2-ene-1,2,3-tricarboxylate. 2-Methylcitrate <=> (Z)-But-2-ene-1,2,3-tricarboxylate + H2O (R04424, EC 4.2.1.79). Catalysed by 2-methylcitrate dehydratase: prpD (QRY57_12890).
4) (Z)-But-2-ene-1,2,3-tricarboxylate <=> (2S,3R)-3-Hydroxybutane-1,2,3-tricarboxylate. (2S,3R)-3-Hydroxybutane-1,2,3-tricarboxylate <=> (Z)-But-2-ene-1,2,3-tricarboxylate + H2O (R04425, EC 4.2.1.99). Catalysed by aconitate hydratase A / 2-methylisocitrate dehydratase: acnA (QRY57_17735).
5) (2S,3R)-3-Hydroxybutane-1,2,3-tricarboxylate <=> Succinate. (2S,3R)-3-Hydroxybutane-1,2,3-tricarboxylate <=> Pyruvate + Succinate (R00409, EC 4.1.3.30). Catalysed by isocitrate/methylisocitrate lyase: aceA (QRY57_07315); methylisocitrate lyase: prpB (QRY57_12895).
6) Succinate <=> Fumarate. Quinone + Succinate <=> Hydroquinone + Fumarate (R02164, EC 1.3.5.1). Catalysed by succinate dehydrogenase flavoprotein subunit: sdhA (QRY57_22200); succinate dehydrogenase iron-sulfur subunit: sdhB (QRY57_22195); succinate dehydrogenase cytochrome b subunit: sdhC (QRY57_22205).
7) Fumarate <=> (S)-Malate. (S)-Malate <=> Fumarate + H2O (R01082, EC 4.2.1.2). Catalysed by fumarate hydratase, class I: fumA (QRY57_04125); fumarate hydratase, class II: fumC (QRY57_10075).
8) (S)-Malate <=> Oxaloacetate. (S)-Malate + NAD+ <=> Oxaloacetate + NADH + H+ (R00342, EC 1.1.1.37). Catalysed by malate dehydrogenase: mdh (QRY57_22580). Alternatively: (S)-Malate + Quinone <=> Oxaloacetate + Hydroquinone (R00361, EC 1.1.5.4). Catalysed by malate dehydrogenase (quinone): QRY57_16325.

Pentose phosphate pathway, non-oxidative phase, fructose-6P => ribose-5P (module M00007, complete in this genome)
1) D-Fructose 6-phosphate + D-Glyceraldehyde 3-phosphate <=> D-Erythrose 4-phosphate + D-Xylulose 5-phosphate (R01067, EC 2.2.1.1). Catalysed by transketolase: tkt (QRY57_18175).
2) D-Erythrose 4-phosphate + D-Fructose 6-phosphate <=> Sedoheptulose 7-phosphate + D-Glyceraldehyde 3-phosphate. Sedoheptulose 7-phosphate + D-Glyceraldehyde 3-phosphate <=> D-Erythrose 4-phosphate + D-Fructose 6-phosphate (R08575, EC 2.2.1.2). Catalysed by transaldolase: fsa (QRY57_05145).
3) Sedoheptulose 7-phosphate + D-Glyceraldehyde 3-phosphate <=> D-Ribose 5-phosphate + D-Xylulose 5-phosphate (R01641, EC 2.2.1.1). Catalysed by transketolase: tkt.
4) D-Xylulose 5-phosphate <=> D-Ribulose 5-phosphate. D-Ribulose 5-phosphate <=> D-Xylulose 5-phosphate (R01529, EC 5.1.3.1). Catalysed by ribulose-phosphate 3-epimerase: rpe (QRY57_19075).
5) D-Ribulose 5-phosphate <=> D-Ribose 5-phosphate. D-Ribose 5-phosphate <=> D-Ribulose 5-phosphate (R01056, EC 5.3.1.6). Catalysed by ribose 5-phosphate isomerase A: rpiA (QRY57_14195); ribose 5-phosphate isomerase B: rpiB (QRY57_26120).

Phosphate acetyltransferase-acetate kinase pathway, acetyl-CoA => acetate (module M00579, complete in this genome)
1) Acetyl-CoA <=> Acetyl phosphate. Acetyl-CoA + Orthophosphate <=> CoA + Acetyl phosphate (R00230, EC 2.3.1.8). Catalysed by phosphate acetyltransferase: pta (QRY57_26445); putative phosphotransacetylase: QRY57_14580.
2) Acetyl phosphate <=> Acetate. ATP + Acetate <=> ADP + Acetyl phosphate (R00315, EC 2.7.2.1). Catalysed by acetate kinase: QRY57_22800.

Reductive pentose phosphate cycle (Calvin cycle) (module M00165, partly present)
1) CO2 + D-Ribulose 1,5-bisphosphate <=> 3-Phospho-D-glycerate. Reaction R00024.
2) 3-Phospho-D-glycerate <=> 3-Phospho-D-glyceroyl phosphate. ATP + 3-Phospho-D-glycerate <=> ADP + 3-Phospho-D-glyceroyl phosphate (R01512, EC 2.7.2.3). Catalysed by phosphoglycerate kinase: QRY57_25090.
3) 3-Phospho-D-glyceroyl phosphate <=> D-Glyceraldehyde 3-phosphate. D-Glyceraldehyde 3-phosphate + Orthophosphate + NAD+ <=> 3-Phospho-D-glyceroyl phosphate + NADH + H+ (R01061, EC 1.2.1.12, 1.2.1.59). Catalysed by glyceraldehyde 3-phosphate dehydrogenase (phosphorylating): gap (QRY57_25095); glyceraldehyde-3-phosphate dehydrogenase (NAD(P)+) (phosphorylating): QRY57_22530. Alternatively: D-Glyceraldehyde 3-phosphate + Orthophosphate + NADP+ <=> 3-Phospho-D-glyceroyl phosphate + NADPH + H+ (R01063, EC 1.2.1.59). Catalysed by glyceraldehyde-3-phosphate dehydrogenase (NAD(P)+) (phosphorylating): QRY57_22530.
4) D-Glyceraldehyde 3-phosphate <=> Glycerone phosphate (R01015, EC 5.3.1.1). Catalysed by triosephosphate isomerase (TIM): tpiA (QRY57_25085).
5) D-Glyceraldehyde 3-phosphate + Glycerone phosphate <=> D-Fructose 1,6-bisphosphate. D-Fructose 1,6-bisphosphate <=> Glycerone phosphate + D-Glyceraldehyde 3-phosphate (R01068, EC 4.1.2.13). Catalysed by fructose-bisphosphate aldolase, class II: QRY57_26210.
6) D-Fructose 1,6-bisphosphate <=> D-Fructose 6-phosphate. D-Fructose 1,6-bisphosphate + H2O <=> D-Fructose 6-phosphate + Orthophosphate (R00762, EC 3.1.3.11). Catalysed by fructose-1,6-bisphosphatase II: glpX (QRY57_24490), glpX (QRY57_26200).
7) D-Fructose 6-phosphate + D-Glyceraldehyde 3-phosphate <=> D-Erythrose 4-phosphate + D-Xylulose 5-phosphate. Reaction R01067 (tkt), as in step 1 of module M00007.
8) D-Erythrose 4-phosphate + Glycerone phosphate <=> Sedoheptulose 1,7-bisphosphate. Sedoheptulose 1,7-bisphosphate <=> Glycerone phosphate + D-Erythrose 4-phosphate (R01829, EC 4.1.2.13). Catalysed by fructose-bisphosphate aldolase, class II: QRY57_26210.
9) From the product of step 7: D-Erythrose 4-phosphate + D-Fructose 6-phosphate <=> Sedoheptulose 7-phosphate + D-Glyceraldehyde 3-phosphate. Reaction R08575 (fsa), as in step 2 of module M00007.
10) From the product of step 8: Sedoheptulose 1,7-bisphosphate <=> Sedoheptulose 7-phosphate. Reaction R01845.
11) Sedoheptulose 7-phosphate + D-Glyceraldehyde 3-phosphate <=> D-Ribose 5-phosphate + D-Xylulose 5-phosphate. Reaction R01641 (tkt), as in step 3 of module M00007.
12) D-Ribose 5-phosphate <=> D-Ribulose 5-phosphate. Reaction R01056 (rpiA, rpiB), as in step 5 of module M00007.
13) From the product of step 11: D-Xylulose 5-phosphate <=> D-Ribulose 5-phosphate. Reaction R01529 (rpe), as in step 4 of module M00007.
14) D-Ribulose 5-phosphate <=> D-Ribulose 1,5-bisphosphate. Reaction R01523.

Pentose phosphate pathway (Pentose phosphate cycle) (module M00004, partly present)
1) beta-D-Glucose 6-phosphate <=> D-Glucono-1,5-lactone 6-phosphate. beta-D-Glucose 6-phosphate + NADP+ <=> D-Glucono-1,5-lactone 6-phosphate + NADPH + H+ (R02736, EC 1.1.1.363, 1.1.1.49). Catalysed by glucose-6-phosphate 1-dehydrogenase: zwf (QRY57_25315). Alternatively: beta-D-Glucose 6-phosphate + NAD+ <=> D-Glucono-1,5-lactone 6-phosphate + NADH + H+ (R10907, EC 1.1.1.363). Catalysed by glucose-6-phosphate 1-dehydrogenase: zwf.
2) D-Glucono-1,5-lactone 6-phosphate <=> 6-Phospho-D-gluconate. Reaction R02035.
3) 6-Phospho-D-gluconate <=> D-Ribulose 5-phosphate. 6-Phospho-D-gluconate + NADP+ <=> D-Ribulose 5-phosphate + CO2 + NADPH + H+ (R01528, EC 1.1.1.44). Catalysed by 6-phosphogluconate dehydrogenase: gndA (QRY57_25325). Alternatively: 6-Phospho-D-gluconate + NAD+ <=> D-Ribulose 5-phosphate + CO2 + NADH + H+ (R10221, EC 1.1.1.343). Catalysed by 6-phosphogluconate dehydrogenase: gndA.
4) D-Ribulose 5-phosphate <=> D-Xylulose 5-phosphate. Reaction R01529 (rpe), as in step 4 of module M00007.
5) From the product of step 3: D-Ribulose 5-phosphate <=> D-Ribose 5-phosphate. Reaction R01056 (rpiA, rpiB), as in step 5 of module M00007.
6) D-Ribose 5-phosphate + D-Xylulose 5-phosphate <=> Sedoheptulose 7-phosphate + D-Glyceraldehyde 3-phosphate. Reaction R01641 (tkt), as in step 3 of module M00007.
7) Sedoheptulose 7-phosphate + D-Glyceraldehyde 3-phosphate <=> D-Erythrose 4-phosphate + D-Fructose 6-phosphate. Reaction R08575 (fsa), as in step 2 of module M00007.
8) D-Erythrose 4-phosphate + D-Xylulose 5-phosphate <=> D-Fructose 6-phosphate + D-Glyceraldehyde 3-phosphate. Reaction R01067 (tkt), as in step 1 of module M00007.
9) D-Fructose 6-phosphate <=> alpha-D-Glucose 6-phosphate. alpha-D-Glucose 6-phosphate <=> D-Fructose 6-phosphate (R13199, EC 5.3.1.9). Catalysed by glucose-6-phosphate isomerase: QRY57_24105.
10) alpha-D-Glucose 6-phosphate <=> beta-D-Glucose 6-phosphate (R02739, EC 5.3.1.9). Catalysed by glucose-6-phosphate isomerase: QRY57_24105.

Reductive citrate cycle (Arnon-Buchanan cycle) (module M00173, partly present)
1) Acetyl-CoA <=> Pyruvate. 2 Reduced ferredoxin + Acetyl-CoA + CO2 + 2 H+ <=> 2 Oxidized ferredoxin + Pyruvate + CoA (R01196, EC 1.2.7.11). Catalysed by 2-oxoglutarate/2-oxoacid ferredoxin oxidoreductase subunit alpha: QRY57_18535; 2-oxoglutarate/2-oxoacid ferredoxin oxidoreductase subunit beta: QRY57_18530.
2) Pyruvate <=> Phosphoenolpyruvate. Reaction R00199 or R00206.
3) Phosphoenolpyruvate <=> Oxaloacetate. Reaction R00345.
- Alternative to steps 2-3: Pyruvate <=> Oxaloacetate. ATP + Pyruvate + HCO3- <=> ADP + Orthophosphate + Oxaloacetate (R00344, EC 6.4.1.1). Catalysed by pyruvate carboxylase: pyc (QRY57_19505).
4) Oxaloacetate <=> (S)-Malate. Reaction R00342 (mdh), as in step 8 of module M00982.
5) (S)-Malate <=> Fumarate. Reaction R01082 (fumA, fumC), as in step 7 of module M00982.
6) Fumarate <=> Succinate. Reaction R02164 (sdhA, sdhB, sdhC), as in step 6 of module M00982.
7) Succinate <=> Succinyl-CoA. ATP + Succinate + CoA <=> ADP + Orthophosphate + Succinyl-CoA (R00405, EC 6.2.1.5). Catalysed by succinyl-CoA synthetase alpha subunit: sucD (QRY57_18945); succinyl-CoA synthetase beta subunit: sucC (QRY57_18950).
8) Succinyl-CoA <=> 2-Oxoglutarate. 2 Reduced ferredoxin + Succinyl-CoA + CO2 + 2 H+ <=> 2 Oxidized ferredoxin + 2-Oxoglutarate + CoA (R01197, EC 1.2.7.11, 1.2.7.3). Catalysed by 2-oxoglutarate/2-oxoacid ferredoxin oxidoreductase subunit alpha: QRY57_18535; 2-oxoglutarate/2-oxoacid ferredoxin oxidoreductase subunit beta: QRY57_18530.
9) 2-Oxoglutarate <=> Isocitrate. Isocitrate + NADP+ <=> 2-Oxoglutarate + CO2 + NADPH + H+ (R00267, EC 1.1.1.42). Catalysed by isocitrate dehydrogenase: icd (QRY57_22585).
10) Isocitrate <=> cis-Aconitate. Isocitrate <=> cis-Aconitate + H2O (R01900, EC 4.2.1.3). Catalysed by aconitate hydratase A / 2-methylisocitrate dehydratase: acnA.
11) cis-Aconitate <=> Citrate. Citrate <=> cis-Aconitate + H2O (R01325, EC 4.2.1.3). Catalysed by aconitate hydratase A / 2-methylisocitrate dehydratase: acnA.
12) Citrate <=> (3S)-Citryl-CoA. Reaction R01322.
13) (3S)-Citryl-CoA <=> Oxaloacetate + Acetyl-CoA. Reaction R00354.

Lysine degradation, bacteria, L-lysine => glutarate => succinate/acetyl-CoA (module M00957, partly present)
1) L-Lysine <=> 5-Aminopentanamide. Reaction R00449.
2) 5-Aminopentanamide <=> 5-Aminopentanoate. Reaction R02273.
3) 5-Aminopentanoate <=> 5-Oxopentanoate. 5-Aminopentanoate + 2-Oxoglutarate <=> 5-Oxopentanoate + L-Glutamate (R02274, EC 2.6.1.48). Catalysed by 4-aminobutyrate aminotransferase / (S)-3-amino-2-methylpropionate transaminase / 5-aminovalerate transaminase: gabT (QRY57_03525), gabT (QRY57_06265).
4) 5-Oxopentanoate <=> Glutarate. 5-Oxopentanoate + NAD+ + H2O <=> Glutarate + NADH + H+ (R02401, EC 1.2.1.20). Catalysed by succinate-semialdehyde dehydrogenase / glutarate-semialdehyde dehydrogenase: QRY57_03535.
5) Glutarate + 2-Oxoglutarate <=> (S)-2-Hydroxyglutarate + Succinate. Glutarate + 2-Oxoglutarate + Oxygen <=> (S)-2-Hydroxyglutarate + Succinate + CO2 (R12216, EC 1.14.11.64). Catalysed by glutarate dioxygenase: glaH (QRY57_06375).
6) (S)-2-Hydroxyglutarate <=> 2-Oxoglutarate. (S)-2-Hydroxyglutarate + Quinone <=> 2-Oxoglutarate + Hydroquinone (R12217, EC 1.1.5.13). Catalysed by (S)-2-hydroxyglutarate dehydrogenase: lhgO (QRY57_06380).
7) From the product of step 4: Glutarate <=> Glutaryl-CoA. Reaction R13035.
8) Glutaryl-CoA <=> Crotonoyl-CoA. Reaction R02488.
9) Crotonoyl-CoA <=> (S)-3-Hydroxybutanoyl-CoA. (S)-3-Hydroxybutanoyl-CoA <=> Crotonoyl-CoA + H2O (R03026, EC 4.2.1.17). Catalysed by enoyl-CoA hydratase: QRY57_22275.
10) (S)-3-Hydroxybutanoyl-CoA <=> Acetoacetyl-CoA. (S)-3-Hydroxybutanoyl-CoA + NAD+ <=> Acetoacetyl-CoA + NADH + H+ (R01975, EC 1.1.1.35). Catalysed by 3-hydroxyacyl-CoA dehydrogenase: QRY57_24685.
11) Acetoacetyl-CoA <=> Acetyl-CoA. 2 Acetyl-CoA <=> CoA + Acetoacetyl-CoA (R00238, EC 2.3.1.16, 2.3.1.9). Catalysed by acetyl-CoA C-acetyltransferase: QRY57_17775, QRY57_19905; acetyl-CoA acyltransferase: QRY57_23085, QRY57_24680.

Assimilatory nitrate reduction, nitrate => ammonia (module M00531, partly present)
1) Nitrate <=> Nitrite. Nitrite + Acceptor + H2O <=> Nitrate + Reduced acceptor (R00798, EC 1.7.99.-). Catalysed by nitrate reductase / nitrite oxidoreductase, alpha subunit: QRY57_23245; nitrate reductase / nitrite oxidoreductase, beta subunit: narH (QRY57_23250); nitrate reductase gamma subunit: narI (QRY57_23260).
2) Nitrite <=> Ammonia. Ammonia + 2 H2O + 6 Oxidized ferredoxin <=> Nitrite + 6 Reduced ferredoxin + 6 H+ (R00790, EC 1.7.7.1). Catalysed by ferredoxin-nitrite reductase: QRY57_08890. Alternatively: Ammonia + 3 NAD+ + 2 H2O <=> Nitrite + 3 NADH + 3 H+ (R00787, EC 1.7.1.4). Catalysed by nitrite reductase [NAD(P)H] small subunit: nirD (QRY57_02800); nitrite reductase [NAD(P)H] large subunit: nirB (QRY57_02805). Alternatively: Ammonia + 3 NADP+ + 2 H2O <=> Nitrite + 3 NADPH + 3 H+ (R00789, EC 1.7.1.4). Catalysed by nitrite reductase [NAD(P)H] small subunit: nirD; nitrite reductase [NAD(P)H] large subunit: nirB.

Assimilatory sulfate reduction, sulfate => H2S (module M00176, partly present)
1) Sulfate <=> Adenylyl sulfate. ATP + Sulfate <=> Diphosphate + Adenylyl sulfate (R00529, EC 2.7.7.4). Catalysed by sulfate adenylyltransferase: sat (QRY57_08880).
2) Adenylyl sulfate <=> 3'-Phosphoadenylyl sulfate. ATP + Adenylyl sulfate <=> ADP + 3'-Phosphoadenylyl sulfate (R00509, EC 2.7.1.25). Catalysed by adenylylsulfate kinase: cysC (QRY57_08885).
3) 3'-Phosphoadenylyl sulfate <=> Sulfite. Thioredoxin + 3'-Phosphoadenylyl sulfate <=> Thioredoxin disulfide + Sulfite + Adenosine 3',5'-bisphosphate (R02021, EC 1.8.4.8). Catalysed by phosphoadenosine phosphosulfate reductase: QRY57_08875.
4) Sulfite <=> Hydrogen sulfide. Reaction R00858 or R00859.

Further reactions
- Acetyl-CoA <=> Malonyl-CoA. ATP + Acetyl-CoA + HCO3- <=> ADP + Orthophosphate + Malonyl-CoA (R00742, EC 6.4.1.2). Catalysed by acetyl-CoA carboxylase, biotin carboxylase subunit: QRY57_13310, accC (QRY57_20715); acetyl-CoA carboxylase carboxyl transferase subunit alpha: accA (QRY57_22620); acetyl-CoA carboxylase carboxyl transferase subunit beta: accD (QRY57_22625); acetyl-CoA carboxylase biotin carboxyl carrier protein: QRY57_13315, accB (QRY57_20720).
- Catechol <=> 2-Hydroxymuconate semialdehyde. Catechol + Oxygen <=> 2-Hydroxymuconate semialdehyde (R00816, EC 1.13.11.2). Catalysed by catechol 2,3-dioxygenase: QRY57_21515.
- 2-Hydroxymuconate <=> gamma-Oxalocrotonate (R03966, EC 5.3.2.6). Catalysed by 4-oxalocrotonate tautomerase: QRY57_26400.
- Acetaldehyde <=> Acetyl-CoA. Acetaldehyde + CoA + NAD+ <=> Acetyl-CoA + NADH + H+ (R00228, EC 1.2.1.10). Catalysed by acetaldehyde dehydrogenase / alcohol dehydrogenase: adhE (QRY57_21560).
- 4-Methylcatechol <=> 2-Hydroxy-5-methyl-cis,cis-muconic semialdehyde. 4-Methylcatechol + Oxygen <=> 2-Hydroxy-5-methyl-cis,cis-muconic semialdehyde (R05295, EC 1.13.11.2). Catalysed by catechol 2,3-dioxygenase: QRY57_21515.
- 2-Hydroxy-5-methyl-cis,cis-muconate <=> 2-Oxo-5-methyl-cis-muconate (R05389, EC 5.3.2.6). Catalysed by 4-oxalocrotonate tautomerase: QRY57_26400.
- Acetoacetyl-CoA <=> (R)-3-Hydroxybutanoyl-CoA. (R)-3-Hydroxybutanoyl-CoA + NADP+ <=> Acetoacetyl-CoA + NADPH + H+ (R01977, EC 1.1.1.36). Catalysed by acetoacetyl-CoA reductase: QRY57_08360.
- (R)-3-Hydroxybutanoyl-CoA <=> Crotonoyl-CoA. (R)-3-Hydroxybutanoyl-CoA <=> Crotonoyl-CoA + H2O (R03027, EC 4.2.1.55). Catalysed by 3-hydroxybutyryl-CoA dehydratase: QRY57_08340, QRY57_16455.
- Oxaloacetate + Acetyl-CoA <=> Citrate. Citrate + CoA <=> Acetyl-CoA + H2O + Oxaloacetate (R00351, EC 2.3.3.1, 2.3.3.5). Catalysed by citrate synthase: mmgD (QRY57_12885); 2-methylcitrate synthase: citZ.
- Isocitrate <=> Oxalosuccinate. Isocitrate + NADP+ <=> Oxalosuccinate + NADPH + H+ (R01899, EC 1.1.1.42). Catalysed by isocitrate dehydrogenase: icd.
- Oxalosuccinate <=> 2-Oxoglutarate. Oxalosuccinate <=> 2-Oxoglutarate + CO2 (R00268, EC 1.1.1.42). Catalysed by isocitrate dehydrogenase: icd.
- 2-Oxoglutarate <=> L-Glutamate. L-Glutamate + NADP+ + H2O <=> 2-Oxoglutarate + Ammonia + NADPH + H+ (R00248, EC 1.4.1.13). Catalysed by glutamate synthase (NADPH) large chain: QRY57_04350.
- L-Lysine <=> D-Lysine (R00460, EC 5.1.1.10). Catalysed by amino-acid racemase: QRY57_12455, QRY57_23415.
- Glycine <=> L-Serine. 5,10-Methylenetetrahydrofolate + Glycine + H2O <=> Tetrahydrofolate + L-Serine (R00945, EC 2.1.2.1). Catalysed by glycine hydroxymethyltransferase: glyA (QRY57_26110).
- Hydroxypyruvate <=> D-Glycerate. D-Glycerate + NAD+ <=> Hydroxypyruvate + NADH + H+ (R01388, EC 1.1.1.81). Catalysed by glyoxylate/hydroxypyruvate/2-ketogluconate reductase: QRY57_24125.
- D-Glycerate <=> 2-Phospho-D-glycerate. D-Glycerate + ATP <=> 2-Phospho-D-glycerate + ADP (R08572, EC 2.7.1.165). Catalysed by glycerate 2-kinase: QRY57_02600.
- 2-Phospho-D-glycerate <=> Phosphoenolpyruvate. 2-Phospho-D-glycerate <=> Phosphoenolpyruvate + H2O (R00658, EC 4.2.1.11). Catalysed by enolase 1/2/3: eno (QRY57_25075).
- trans-3-Hydroxycinnamate <=> trans-2,3-Dihydroxycinnamate. trans-3-Hydroxycinnamate + Oxygen + NADH + H+ <=> trans-2,3-Dihydroxycinnamate + H2O + NAD+ (R06787, EC 1.14.13.127). Catalysed by 3-(3-hydroxy-phenyl)propionate hydroxylase: QRY57_16995.
- Phenylacetic acid <=> Phenylacetyl-CoA. ATP + Phenylacetic acid + CoA <=> AMP + Diphosphate + Phenylacetyl-CoA (R02539, EC 6.2.1.30). Catalysed by phenylacetate-CoA ligase: QRY57_17020.
- (3S)-3-Hydroxyadipyl-CoA <=> 3-Oxoadipyl-CoA. (3S)-3-Hydroxyadipyl-CoA + NAD+ <=> 3-Oxoadipyl-CoA + NADH + H+ (R06941, EC 1.1.1.157). Catalysed by 3-hydroxybutyryl-CoA dehydrogenase: QRY57_10950, QRY57_23090, QRY57_26250.
- 3-Oxoadipyl-CoA <=> Succinyl-CoA. Succinyl-CoA + Acetyl-CoA <=> CoA + 3-Oxoadipyl-CoA (R00829, EC 2.3.1.16). Catalysed by acetyl-CoA acyltransferase: QRY57_23085, QRY57_24680.
- Acetate <=> Acetyl-CoA. ATP + Acetate + CoA <=> AMP + Diphosphate + Acetyl-CoA (R00235, EC 6.2.1.1). Catalysed by acetyl-CoA synthetase: QRY57_13335, QRY57_22840, acsA (QRY57_22925).
- Formate + Tetrahydrofolate <=> 10-Formyltetrahydrofolate. Tetrahydrofolate + Formate + ATP <=> ADP + Orthophosphate + 10-Formyltetrahydrofolate (R00943, EC 6.3.4.3). Catalysed by formate--tetrahydrofolate ligase: QRY57_11635.
- 10-Formyltetrahydrofolate <=> 5,10-Methenyltetrahydrofolate. 5,10-Methenyltetrahydrofolate + H2O <=> 10-Formyltetrahydrofolate + H+ (R01655, EC 3.5.4.9). Catalysed by methylenetetrahydrofolate dehydrogenase (NADP+) / methenyltetrahydrofolate cyclohydrolase: folD (QRY57_20700).
- 5,10-Methenyltetrahydrofolate <=> 5,10-Methylenetetrahydrofolate. 5,10-Methylenetetrahydrofolate + NADP+ <=> 5,10-Methenyltetrahydrofolate + NADPH (R01220, EC 1.5.1.5). Catalysed by methylenetetrahydrofolate dehydrogenase (NADP+) / methenyltetrahydrofolate cyclohydrolase: folD.
- 5,10-Methylenetetrahydrofolate <=> 5-Methyltetrahydrofolate. 5-Methyltetrahydrofolate + NAD+ <=> 5,10-Methylenetetrahydrofolate + NADH + H+ (R07168, EC 1.5.1.54). Catalysed by methionine synthase / methylenetetrahydrofolate reductase (NADH): QRY57_21025.
- Cadaverine <=> 5-Aminopentanal. Cadaverine + 2-Oxoglutarate <=> 5-Aminopentanal + L-Glutamate (R12214, EC 2.6.1.82). Catalysed by putrescine aminotransferase: QRY57_08545.
- (2R)-3-Sulfolactate <=> 3-Sulfopyruvate. (2R)-3-Sulfolactate + NAD+ <=> 3-Sulfopyruvate + NADH + H+ (R07136, EC 1.1.1.37). Catalysed by malate dehydrogenase: mdh.
- L-Aspartate <=> 4-Phospho-L-aspartate. ATP + L-Aspartate <=> ADP + 4-Phospho-L-aspartate (R00480, EC 2.7.2.4). Catalysed by aspartate kinase: QRY57_10255, dapG (QRY57_18655).
- 4-Phospho-L-aspartate <=> L-Aspartate 4-semialdehyde. L-Aspartate 4-semialdehyde + Orthophosphate + NADP+ <=> 4-Phospho-L-aspartate + NADPH + H+ (R02291, EC 1.2.1.11). Catalysed by aspartate-semialdehyde dehydrogenase: asd (QRY57_18660).
- 3-Oxopropanoate <=> Acetyl-CoA. 3-Oxopropanoate + CoA + NAD+ <=> Acetyl-CoA + CO2 + NADH + H+ (R00705, EC 1.2.1.18, 1.2.1.27). Catalysed by malonate-semialdehyde dehydrogenase (acetylating) / methylmalonate-semialdehyde dehydrogenase: QRY57_12915, QRY57_17270.
- 3-Oxopropanoate <=> Acetyl-CoA. 3-Oxopropanoate + CoA + NADP+ <=> Acetyl-CoA + CO2 + NADPH + H+ (R00706, EC 1.2.1.18). Catalysed by malonate-semialdehyde dehydrogenase (acetylating) / methylmalonate-semialdehyde dehydrogenase: QRY57_12915, QRY57_17270.
- Glycerone <=> Glycerone phosphate. ATP + Glycerone <=> ADP + Glycerone phosphate (R01011, EC 2.7.1.29). Catalysed by triose/dihydroxyacetone kinase / FAD-AMP lyase (cyclizing): dhaK (QRY57_06730).
- D-Fructose 6-phosphate <=> D-Fructose 1,6-bisphosphate. ATP + D-Fructose 6-phosphate <=> ADP + D-Fructose 1,6-bisphosphate (R00756, EC 2.7.1.11). Catalysed by 6-phosphofructokinase 1: pfkA (QRY57_22615).
- Oxaloacetate <=> Phosphoenolpyruvate. ATP + Oxaloacetate <=> ADP + Phosphoenolpyruvate + CO2 (R00341, EC 4.1.1.49). Catalysed by phosphoenolpyruvate carboxykinase (ATP): pckA (QRY57_23485).
- Nitrate <=> Nitrite. Nitrate + Hydroquinone <=> Nitrite + Quinone + H2O (R09497, EC 1.7.5.1). Catalysed by nitrate reductase / nitrite oxidoreductase, alpha subunit: QRY57_23245; nitrate reductase / nitrite oxidoreductase, beta subunit: narH; nitrate reductase gamma subunit: narI.
